One subsystem of Pseudomonas_fluorescens_SBW25_SEED_model (auz107/DS_Lab), a genome-scale metabolic model of Pseudomonas fluorescens: 3 reactions and 10 genes.
The model file names no subsystems; reactions are grouped by the subsystem or pathway that their identifiers have in BiGG, VMH, KEGG or MetaCyc, so a group may be only a fragment of its pathway.

1. Glycerol:NAD+ oxidoreductase, EC 1.1.1.1
   NAD + Glycerol ⇌ H+ + NADH + D-Glyceraldehyde  (cytosol_0)
   Genes: kb|g.392.peg.0 or kb|g.392.peg.1121 or kb|g.392.peg.5123 or kb|g.392.peg.4269 or kb|g.392.peg.3161

2. D-Glyceraldehyde:NAD+ oxidoreductase, EC 1.2.1.3
   H2O + NAD + D-Glyceraldehyde → 2 H+ + NADH + Glycerate  (cytosol_0)
   Genes: kb|g.392.peg.5489 or kb|g.392.peg.3242 or kb|g.392.peg.840 or kb|g.392.peg.1565

3. ATP:glycerol 3-phosphotransferase, EC 2.7.1.30
   ATP + Glycerol ⇌ Glycerol-3-phosphate + ADP  (cytosol_0)
   Genes: kb|g.392.peg.946

Genes: kb|g.392.peg.0, kb|g.392.peg.1121, kb|g.392.peg.5123, kb|g.392.peg.4269, kb|g.392.peg.3161, kb|g.392.peg.946, kb|g.392.peg.5489, kb|g.392.peg.3242, kb|g.392.peg.840, kb|g.392.peg.1565

Subsystem: Glycerolipid metabolism